AGORA2 Edwardsiella tarda DT: Ubiquinone and other terpenoid-quinone biosynthesis
Organism: Edwardsiella tarda DT
22 reactions and 22 genes.

reaction | equation | compartment | EC | gene rule | PMID
oxidoreductase | 2-Octaprenyl-3-methyl-6-methoxy-1,4-benzoquinone + NADPH + O2 => H2O + NADP+ + 2-Octaprenyl-3-methyl-5-hydroxy-6-methoxy-1,4-benzoquinone | cytosol | 1.14.13.- | ETDT_RS00110 or WP_035601466.1 | -
3-demethylubiquinone-9 3-o-methyltransferase | S-Adenosyl-L-methionine + 2-Octaprenyl-3-methyl-5-hydroxy-6-methoxy-1,4-benzoquinone <=> S-Adenosyl-L-homocysteine + Ubiquinone-8 | cytosol | 2.1.1.64 | ETDT_RS02090 | -
Chorismate pyruvate lyase | chorismate => 4-hydroxybenzoate + Pyruvate | cytosol | 4.1.3.40 | ETDT_RS07700 or WP_035604175.1 | -
Hydroxybenzoate octaprenyltransferase | 4-hydroxybenzoate + all-trans-Octaprenyl diphosphate => 3-Octaprenyl-4-hydroxybenzoate + Diphosphate | cytosol | 2.5.1.39 | WP_071523939.1 or ETDT_RS07705 | -
Octaprenyl-hydroxybenzoate decarboxylase | 3-Octaprenyl-4-hydroxybenzoate + H+ => 2-Octaprenylphenol + CO2 | cytosol | 4.1.1.- | ETDT_RS16845 or ETDT_RS16535 | -
R04987 | 2-Octaprenylphenol + H+ + NADPH + O2 => 2-Octaprenyl-6-hydroxyphenol + H2O + NADP+ | cytosol | 1.14.13.- | ETDT_RS16885 | -
2-octaprenyl-6-hydroxyphenol methylase | 2-Octaprenyl-6-hydroxyphenol + S-Adenosyl-L-methionine => 2-Octaprenyl-6-methoxyphenol + S-Adenosyl-L-homocysteine + H+ | cytosol | 2.1.1.222, 2.1.1.64 | ETDT_RS02090 | -
2-octaprenyl-6-methoxyphenol hydroxylase | 2-Octaprenyl-6-methoxyphenol + O2 => 2-Octaprenyl-6-methoxy-1,4-benzoquinone + H2O | cytosol | 1.14.13.- | ETDT_RS07185 | -
2-octaprenyl-6-methoxyphenol hydroxylase (anaerobic) | 2-Octaprenyl-6-methoxyphenol + 2 ATP + 3 H2O + NAD+ => 2-Octaprenyl-6-methoxy-1,4-benzoquinol + 2 ADP + 3 H+ + NADH + 2 phosphate | cytosol | 1.14.13.- | - | -
2-Octaprenyl-6-methoxy-benzoquinol methylase | 2-Octaprenyl-6-methoxy-1,4-benzoquinol + S-Adenosyl-L-methionine => 2-Octaprenyl-3-methyl-6-methoxy- 1,4-benzoquinol + S-Adenosyl-L-homocysteine + H+ | cytosol | 2.1.1.201 | - | -
2-Octaprenyl-3-methyl-6-methoxy-1,4-benzoquinol hydroxylase (anaerobic) | 2-Octaprenyl-3-methyl-6-methoxy- 1,4-benzoquinol + 2 ATP + 3 H2O + NAD+ => 2-Octaprenyl-3-methyl-5-hydroxy-6-methoxy-1,4-benzoquinol + 2 ADP + 3 H+ + NADH + 2 phosphate | cytosol | 1.14.13.- | - | -
3-Dimethylubiquinonol 3-methyltransferase | 2-Octaprenyl-3-methyl-5-hydroxy-6-methoxy-1,4-benzoquinol + S-Adenosyl-L-methionine => S-Adenosyl-L-homocysteine + H+ + Ubiquinol-8 | cytosol | 2.1.1.64 | - | -
2-Octaprenylphenol hydroxylase (anaerobic) | 2-Octaprenylphenol + 2 ATP + 3 H2O + NAD+ => 2-Octaprenyl-6-hydroxyphenol + 2 ADP + 3 H+ + NADH + 2 phosphate | cytosol | - | - | -
isochorismate synthase | chorismate <=> Isochorismate | cytosol | 5.4.99.6 | ETDT_RS01985 or (WP_035602242.1 or ETDT_RS01985) or (ETDT_RS01985 or WP_035602242.1) | -
2-succinyl-5-enolpyruvyl-6-hydroxy-3-cyclohexene-1-carboxylic-acid synthase | 2-Oxoglutarate + H+ + Isochorismate => 2-Succinyl-5-enolpyruvyl-6-hydroxy-3-cyclohexene-1-carboxylate + CO2 | cytosol | 2.2.1.9 | ETDT_RS01990 or WP_035602244.1 | -
2-succinyl-6-hydroxy-2,4-cyclohexadiene-1-carboxylate synthase | 2-Succinyl-5-enolpyruvyl-6-hydroxy-3-cyclohexene-1-carboxylate => 2-Succinyl-6-hydroxy-2,4-cyclohexadiene-1-carboxylate + Pyruvate | cytosol | 4.2.99.20 | WP_035602247.1 or WP_035606843.1 or ETDT_RS01995 | -
O-succinylbenzoate-CoA synthase | 2-Succinyl-6-hydroxy-2,4-cyclohexadiene-1-carboxylate => H2O + o-Succinylbenzoate | cytosol | 4.2.1.- | ETDT_RS02005 or WP_035602250.1 | -
o-succinylbenzoate-CoA ligase | ATP + CoA + o-Succinylbenzoate => AMP + Diphosphate + O-Succinylbenzoyl-CoA | cytosol | 6.2.1.26 | ETDT_RS02010 | -
1,4-dihydroxy-2-naphthoyl-CoA synthase | H+ + O-Succinylbenzoyl-CoA => 1,4-Dihydroxy-2-naphthoyl-CoA + H2O | cytosol | - | ETDT_RS02000 | -
naphthoate synthase | O-Succinylbenzoyl-CoA => CoA + 1,4-Dihydroxy-2-naphthoate | cytosol | 4.1.3.36 | ETDT_RS02000 | -
1,4-dihydroxy-2-naphthoate octaprenyltransferase | 1,4-Dihydroxy-2-naphthoate + H+ + all-trans-Octaprenyl diphosphate => 2-Demethylmenaquinol 8 + CO2 + Diphosphate | cytosol | 2.5.1.74 | - | -
S-adenosylmethione:2-demthylmenaquinole methyltransferase (menaquinone 8) | 2-Demethylmenaquinol 8 + S-Adenosyl-L-methionine => S-Adenosyl-L-homocysteine + H+ + Menaquinol 8 | cytosol | 2.1.1.163 | - | -

Genes: ETDT_RS00110, WP_035601466.1, ETDT_RS07185, ETDT_RS07700, WP_035604175.1, ETDT_RS02000, ETDT_RS02090, WP_071523939.1, ETDT_RS07705, ETDT_RS01985, WP_035602242.1, ETDT_RS16885, ETDT_RS16845, ETDT_RS16535, ETDT_RS01990, WP_035602244.1, WP_035602247.1, WP_035606843.1, ETDT_RS01995, ETDT_RS02010, ETDT_RS02005, WP_035602250.1